filtered-Reactions.tbl (DriesClose/Validation-PaRMMoSaHN): 4-aminophenol degradation
Organism: an organism or community that the file does not name
3 reactions and 1 gene.

1. 3-oxoadipate:NAD+ oxidoreductase, EC 1.3.1.32
   H+ + NADH + Maleylacetate -> NAD + 3-Oxoadipate  (cytosol)
   Genes: BCPNCO_18690

2. 3-oxoadipate:NADP+ oxidoreductase, EC 1.3.1.32
   H+ + NADPH + Maleylacetate -> NADP + 3-Oxoadipate  (cytosol)
   Genes: BCPNCO_18690

3. maleylacetate reductase, EC 1.3.1.32
   H+ + NADH + 5-Methylmaleylacetate -> NAD + 2-Methyl-3-oxoadipate  (cytosol)
   Genes: BCPNCO_18690